modelPP_COL (edkerk/pcSecYeastSpecies): Reactions with no subsystem (part 28 of 117)
Organism: Komagataella phaffii GS115
18080 reactions and 849 genes.

reaction | equation | compartment | EC | gene rule | PMID
Mach_Ribosome_Assembly_Factors_complex_formation | PAS_chr1-4_0519_folding [cytoplasm] + PAS_chr2-1_0710_folding [cytoplasm] + PAS_chr4_0419_folding [nucleus] + PAS_chr3_0230_folding [cytoplasm] + PAS_chr2-2_0149_folding [nucleus] + PAS_chr1-4_0015_folding [cytoplasm] + PAS_chr2-1_0868_folding [nucleus] + PAS_chr4_0269_folding [nucleus] + PAS_chr2-1_0694_folding [nucleus] + PAS_chr4_0552_folding [cytoplasm] + PAS_chr1-1_0443_folding [nucleus] + PAS_chr4_0701_folding [nucleus] + PAS_chr1-1_0349_folding [nucleus] + PAS_chr1-1_0331_folding [nucleus] + PAS_chr2-1_0267_folding [cytoplasm] + PAS_chr3_1041_folding [nucleus] + PAS_chr2-1_0655_folding [nucleus] + PAS_chr2-2_0130_folding [nucleus] + PAS_chr1-1_0292_folding [nucleus] + PAS_chr2-2_0242_folding [nucleus] + PAS_chr2-1_0378_folding [nucleus] + PAS_chr2-1_0680_folding [nucleus] + PAS_chr3_0549_folding [cytoplasm] + PAS_chr2-2_0196_folding [nucleus] + PAS_chr3_0672_folding [cytoplasm] + PAS_chr1-4_0642_folding [nucleus] + PAS_chr3_1176_folding [cytoplasm] + PAS_chr2-2_0106_folding [cytoplasm] + PAS_chr4_0808_folding [cytoplasm] + PAS_chr4_0512_folding [nucleus] + PAS_chr3_0573_folding [nucleus] + PAS_chr1-3_0112_folding [nucleus] + PAS_chr1-4_0461_folding [cytoplasm] + PAS_chr1-1_0199_folding [cytoplasm] + PAS_chr3_0131_folding [nucleus] + PAS_chr3_0110_folding [nucleus] + PAS_chr2-1_0781_folding [nucleus] + PAS_chr4_0402_folding [cytoplasm] + PAS_chr1-4_0592_folding [nucleus] + PAS_chr3_0818_folding [nucleus] + AT250_GQ_6803631_folding [cytoplasm] + PAS_chr4_0831_folding [nucleus] + PAS_chr1-1_0065_folding [nucleus] + PAS_chr4_0185_folding [nucleus] + PAS_chr3_0785_folding [nucleus] + PAS_chr1-3_0228_folding [nucleus] + PAS_chr4_0742_folding [nucleus] + PAS_chr4_0231_folding [nucleus] + PAS_chr2-1_0863_folding [nucleus] + PAS_chr2-2_0045_folding [nucleus] + PAS_chr2-1_0861_folding [nucleus] + PAS_chr3_0240_folding [nucleus] + PAS_chr4_0872_folding [nucleus] + PAS_chr2-1_0606_folding [nucleus] + PAS_chr1-1_0335_folding [nucleus] + PAS_chr1-4_0403_folding [nucleus] + PAS_chr3_0782_folding [nucleus] + PAS_chr1-1_0004_folding [nucleus] + PAS_chr2-1_0592_folding [nucleus] + PAS_chr4_0667_folding [nucleus] + PAS_chr1-4_0640_folding [nucleus] + PAS_chr3_0344_folding [nucleus] + PAS_chr3_0065_folding [nucleus] + PAS_chr1-1_0061_folding [nucleus] + PAS_chr1-1_0046_folding [nucleus] + PAS_chr1-4_0521_folding [cytoplasm] + PAS_chr1-4_0539_folding [nucleus] + PAS_chr3_0268_folding [nucleus] + PAS_chr3_0683_folding [nucleus] + PAS_chr2-2_0247_folding [cytoplasm] + PAS_chr1-4_0262_folding [cytoplasm] + PAS_chr4_0750_folding [nucleus] + PAS_chr1-3_0123_folding [nucleus] + PAS_chr4_0278_folding [nucleus] + PAS_chr2-1_0222_folding [cytoplasm] + PAS_chr1-1_0179_folding [nucleus] + PAS_chr4_0717_folding [nucleus] + PAS_chr3_0207_folding [nucleus] + PAS_chr3_0757_folding [nucleus] + PAS_chr4_0661_folding [nucleus] + PAS_chr4_0728_folding [nucleus] + PAS_chr1-1_0031_folding [cytoplasm] + PAS_chr4_0464_folding [nucleus] + PAS_chr1-4_0276_folding [nucleus] + PAS_chr2-1_0234_folding [nucleus] + PAS_chr1-1_0058_folding [nucleus] + PAS_chr2-2_0129_folding [nucleus] + PAS_c121_0005_folding [nucleus] + PAS_chr1-1_0291_folding [nucleus] + PAS_chr4_0258_folding [nucleus] + PAS_chr4_0803_folding [nucleus] + PAS_chr2-1_0380_folding [cytoplasm] + PAS_chr4_0082_folding [cytoplasm] + PAS_chr1-3_0193_folding [cytoplasm] + PAS_chr1-1_0364_folding [cytoplasm] + PAS_chr1-4_0285_folding [nucleus] + PAS_chr1-1_0446_folding [cytoplasm] + PAS_chr2-1_0245_folding [nucleus] + PAS_chr2-2_0099_folding [nucleus] + PAS_chr4_0528_folding [cytoplasm] + PAS_chr4_0030_folding [nucleus] + PAS_chr3_0991_folding [nucleus] + PAS_chr1-3_0272_folding [nucleus] + PAS_chr1-1_0414_folding [nucleus] + PAS_chr1-4_0356_folding [nucleus] + PAS_chr3_0094_folding [nucleus] + PAS_chr1-1_0022_folding [nucleus] + PAS_chr2-1_0105_folding [cytoplasm] + PAS_chr3_1103_folding [nucleus] + AT250_GQ_6805098_folding [cytoplasm] + PAS_chr1-3_0056_folding [nucleus] + PAS_chr2-1_0030_folding [nucleus] + PAS_chr1-1_0186_folding [cytoplasm] + PAS_chr2-1_0725_folding [nucleus] + PAS_chr3_0432_folding [cytoplasm] + PAS_chr1-4_0277_folding [nucleus] + PAS_chr4_0716_folding [nucleus] + PAS_chr1-4_0311_folding [nucleus] + PAS_chr1-1_0377_folding [nucleus] + PAS_chr2-1_0709_folding [nucleus] + AT250_GQ_6803480_folding [cytoplasm] + PAS_chr1-3_0151_folding [cytoplasm] + PAS_chr3_0738_folding [nucleus] + PAS_chr3_0684_folding [nucleus] + PAS_chr2-2_0412_folding [cytoplasm] + PAS_chr2-1_0410_folding [cytoplasm] + PAS_chr3_0681_folding [mitochondrion] + PAS_chr2-2_0055_folding [nucleus] + PAS_chr1-1_0187_folding [nucleus] + PAS_chr4_0547_folding [nucleus] + PAS_chr4_0966_folding [nucleus] + PAS_chr1-4_0507_folding [cytoplasm] + PAS_chr2-2_0476_folding [cytoplasm] + PAS_chr1-4_0664_folding [nucleus] + PAS_chr3_0202_folding [cytoplasm] + PAS_chr3_0038_folding [cytoplasm] + PAS_chr2-2_0379_folding [nucleus] + PAS_chr4_0952_folding [nucleus] + PAS_chr4_0201_folding [cytoplasm] + PAS_chr1-3_0110_folding [nucleus] + PAS_chr3_1118_folding [nucleus] + PAS_chr4_0423_folding [nucleus] + PAS_chr1-4_0493_folding [nucleus] + PAS_chr3_0160_folding [nucleus] + PAS_chr3_1036_folding [nucleus] + PAS_chr3_0846_folding [nucleus] + PAS_chr4_0930_folding [nucleus] + PAS_chr1-3_0188_folding [nucleus] + PAS_chr1-1_0088_folding [nucleus] + PAS_chr1-4_0319_folding [nucleus] + PAS_chr3_0212_folding [nucleus] + PAS_chr4_0105_folding [nucleus] + PAS_chr3_0903_folding [nucleus] + PAS_chr4_0394_folding [cytoplasm] + PAS_chr1-4_0211_folding [nucleus] + PAS_chr1-3_0101_folding [cytoplasm] + PAS_chr4_0901_folding [nucleus] -> Mach_Ribosome_Assembly_Factors_complex [cytoplasm] | several | - | - | -
PAS_chr2-1_0695_degradation_misfolding_c | PAS_chr2-1_0695_misfolding -> PAS_chr2-1_0695_subunit | cytoplasm | - | - | -
r_PAS_chr2-1_0695_subunit_degradation | 269 H2O + 269 ATP + PAS_chr2-1_0695_subunit -> 269 H+ + 269 Phosphate + 5 L-Glutamine + 5 L-Glutamate + 269 ADP + 7 L-Methionine + 13 L-Serine + 19 L-Alanine + 10 L-Aspartate + 10 Glycine + 8 L-Asparagine + 6 L-Arginine + 2 L-Tryptophan + 15 L-Phenylalanine + 12 L-Lysine + 12 L-Tyrosine + 13 L-Threonine + 4 L-Cysteine + 28 L-Leucine + 4 L-Histidine + 18 L-Valine + 5 L-Proline + 12 L-Isoleucine | cytoplasm | - | - | -
PAS chr2-1 0695 M8 GLNG Golgi N linked glycosylation I sec Och1p complex | 2 GDP-D-mannose + PAS_chr2-1_0695_M8 -> 2 GDP + PAS_chr2-1_0695_M8_GNG_G1 | Golgi | - | - | -
PAS chr2-1 0695 M8 GLNG Golgi N linked glycosylation II sec MPOLI complex | 3.6 GDP-D-mannose + PAS_chr2-1_0695_M8_GNG_G1 -> 3.6 GDP + PAS_chr2-1_0695_M8_GNG_G2 | Golgi | - | - | -
PAS chr2-1 0695 M8 GLNG Golgi N linked glycosylation III sec MPoLII complex | 12 GDP-D-mannose + PAS_chr2-1_0695_M8_GNG_G2 -> 12 GDP + PAS_chr2-1_0695_M8_GNG_G3 | Golgi | - | - | -
PAS chr2-1 0695 M8 GLNG Golgi N linked glycosylation II sec Mnn2pA complex | 0.4 GDP-D-mannose + PAS_chr2-1_0695_M8_GNG_G3 -> 0.4 GDP + PAS_chr2-1_0695_M8_GNG_G4 | Golgi | - | - | -
PAS_chr2-1_0695_M8_GNG_G4 Mature | PAS_chr2-1_0695_M8_GNG_G4 -> PAS_chr2-1_0695_M8_GNG_G4_mature | Golgi | - | - | -
PAS chr2-1 0695 M8 GLNG Golgi N linked glycosylation II sec Mnn2pB complex | 0.4 GDP-D-mannose + PAS_chr2-1_0695_M8_GNG_G3 -> 0.4 GDP + PAS_chr2-1_0695_M8_GNG_G4 | Golgi | - | - | -
PAS chr2-1 0695 M8 GLNG Golgi N linked glycosylation II sec Mnn2pC complex | 0.4 GDP-D-mannose + PAS_chr2-1_0695_M8_GNG_G3 -> 0.4 GDP + PAS_chr2-1_0695_M8_GNG_G4 | Golgi | - | - | -
PAS_chr2-1_0697 folding into n | PAS_chr2-1_0697_peptide -> PAS_chr2-1_0697_folding | nucleus | - | - | -
PAS_chr2-1_0697 Misfolding | PAS_chr2-1_0697_folding -> PAS_chr2-1_0697_misfolding | nucleus | - | - | -
PAS_chr2-1_0697 Misfolding | PAS_chr2-1_0697_misfolding -> PAS_chr2-1_0697_subunit | nucleus | - | - | -
PAS_chr2-1_0698 folding into m | PAS_chr2-1_0698_peptide -> PAS_chr2-1_0698_folding | mitochondrion | - | - | -
PAS_chr2-1_0698 Misfolding | PAS_chr2-1_0698_folding -> PAS_chr2-1_0698_misfolding | mitochondrion | - | - | -
PAS_chr2-1_0698 Misfolding | PAS_chr2-1_0698_misfolding -> PAS_chr2-1_0698_subunit | mitochondrion | - | - | -
PAS_chr2-1_0716 folding into m | PAS_chr2-1_0716_peptide -> PAS_chr2-1_0716_folding | mitochondrion | - | - | -
PAS_chr2-1_0716 Misfolding | PAS_chr2-1_0716_folding -> PAS_chr2-1_0716_misfolding | mitochondrion | - | - | -
PAS_chr2-1_0716 Misfolding | PAS_chr2-1_0716_misfolding -> PAS_chr2-1_0716_subunit | mitochondrion | - | - | -
PAS_chr2-1_0727_degradation_misfolding_c | PAS_chr2-1_0727_misfolding -> PAS_chr2-1_0727_subunit | cytoplasm | - | - | -
r_PAS_chr2-1_0727_subunit_degradation | 579 H2O + 579 ATP + PAS_chr2-1_0727_subunit -> 579 H+ + 579 Phosphate + 6 L-Glutamine + 17 L-Glutamate + 579 ADP + 12 L-Methionine + 34 L-Serine + 24 L-Alanine + 18 L-Aspartate + 29 Glycine + 17 L-Asparagine + 11 L-Arginine + 3 L-Tryptophan + 41 L-Phenylalanine + 20 L-Lysine + 18 L-Tyrosine + 16 L-Threonine + 7 L-Cysteine + 68 L-Leucine + 8 L-Histidine + 32 L-Valine + 24 L-Proline + 42 L-Isoleucine | cytoplasm | - | - | -
PAS chr2-1 0727 M8 GLNG Golgi N linked glycosylation I sec Och1p complex | 3 GDP-D-mannose + PAS_chr2-1_0727_M8 -> 3 GDP + PAS_chr2-1_0727_M8_GNG_G1 | Golgi | - | - | -
PAS chr2-1 0727 M8 GLNG Golgi N linked glycosylation II sec MPOLI complex | 5.4 GDP-D-mannose + PAS_chr2-1_0727_M8_GNG_G1 -> 5.4 GDP + PAS_chr2-1_0727_M8_GNG_G2 | Golgi | - | - | -
PAS chr2-1 0727 M8 GLNG Golgi N linked glycosylation III sec MPoLII complex | 18 GDP-D-mannose + PAS_chr2-1_0727_M8_GNG_G2 -> 18 GDP + PAS_chr2-1_0727_M8_GNG_G3 | Golgi | - | - | -
PAS chr2-1 0727 M8 GLNG Golgi N linked glycosylation II sec Mnn2pA complex | 0.6 GDP-D-mannose + PAS_chr2-1_0727_M8_GNG_G3 -> 0.6 GDP + PAS_chr2-1_0727_M8_GNG_G4 | Golgi | - | - | -
PAS_chr2-1_0727_M8_GNG_G4 Mature | PAS_chr2-1_0727_M8_GNG_G4 -> PAS_chr2-1_0727_M8_GNG_G4_mature | Golgi | - | - | -
PAS chr2-1 0727 M8 GLNG Golgi N linked glycosylation II sec Mnn2pB complex | 0.6 GDP-D-mannose + PAS_chr2-1_0727_M8_GNG_G3 -> 0.6 GDP + PAS_chr2-1_0727_M8_GNG_G4 | Golgi | - | - | -
PAS chr2-1 0727 M8 GLNG Golgi N linked glycosylation II sec Mnn2pC complex | 0.6 GDP-D-mannose + PAS_chr2-1_0727_M8_GNG_G3 -> 0.6 GDP + PAS_chr2-1_0727_M8_GNG_G4 | Golgi | - | - | -
PAS_chr2-1_0739_degradation_misfolding_c | PAS_chr2-1_0739_misfolding -> PAS_chr2-1_0739_subunit | cytoplasm | - | - | -
r_PAS_chr2-1_0739_subunit_degradation | 1316 H2O + 1316 ATP + PAS_chr2-1_0739_subunit -> 1316 H+ + 1316 Phosphate + 37 L-Glutamine + 64 L-Glutamate + 1316 ADP + 16 L-Methionine + 118 L-Serine + 47 L-Alanine + 62 L-Aspartate + 41 Glycine + 68 L-Asparagine + 45 L-Arginine + 13 L-Tryptophan + 48 L-Phenylalanine + 60 L-Lysine + 34 L-Tyrosine + 50 L-Threonine + 13 L-Cysteine + 96 L-Leucine + 25 L-Histidine + 69 L-Valine + 41 L-Proline + 67 L-Isoleucine | cytoplasm | - | - | -
PAS chr2-1 0739 M8 GLNG Golgi N linked glycosylation I sec Och1p complex | 4 GDP-D-mannose + PAS_chr2-1_0739_M8 -> 4 GDP + PAS_chr2-1_0739_M8_GNG_G1 | Golgi | - | - | -
PAS chr2-1 0739 M8 GLNG Golgi N linked glycosylation II sec MPOLI complex | 7.2 GDP-D-mannose + PAS_chr2-1_0739_M8_GNG_G1 -> 7.2 GDP + PAS_chr2-1_0739_M8_GNG_G2 | Golgi | - | - | -
PAS chr2-1 0739 M8 GLNG Golgi N linked glycosylation III sec MPoLII complex | 24 GDP-D-mannose + PAS_chr2-1_0739_M8_GNG_G2 -> 24 GDP + PAS_chr2-1_0739_M8_GNG_G3 | Golgi | - | - | -
PAS chr2-1 0739 M8 GLNG Golgi N linked glycosylation II sec Mnn2pA complex | 0.8 GDP-D-mannose + PAS_chr2-1_0739_M8_GNG_G3 -> 0.8 GDP + PAS_chr2-1_0739_M8_GNG_G4 | Golgi | - | - | -
PAS_chr2-1_0739_M8_GNG_G4 Mature | PAS_chr2-1_0739_M8_GNG_G4 -> PAS_chr2-1_0739_M8_GNG_G4_mature | Golgi | - | - | -
PAS chr2-1 0739 M8 GLNG Golgi N linked glycosylation II sec Mnn2pB complex | 0.8 GDP-D-mannose + PAS_chr2-1_0739_M8_GNG_G3 -> 0.8 GDP + PAS_chr2-1_0739_M8_GNG_G4 | Golgi | - | - | -
PAS chr2-1 0739 M8 GLNG Golgi N linked glycosylation II sec Mnn2pC complex | 0.8 GDP-D-mannose + PAS_chr2-1_0739_M8_GNG_G3 -> 0.8 GDP + PAS_chr2-1_0739_M8_GNG_G4 | Golgi | - | - | -
PAS_chr2-1_0751_degradation_misfolding_c | PAS_chr2-1_0751_misfolding -> PAS_chr2-1_0751_subunit | cytoplasm | - | - | -
r_PAS_chr2-1_0751_subunit_degradation | 55 H2O + 55 ATP + PAS_chr2-1_0751_subunit -> 55 H+ + 55 Phosphate + 2 L-Glutamate + 55 ADP + 2 L-Methionine + 2 L-Serine + 5 L-Alanine + 3 L-Aspartate + 3 Glycine + 4 L-Asparagine + 3 L-Arginine + 2 L-Phenylalanine + 3 L-Lysine + 2 L-Tyrosine + L-Threonine + 2 L-Leucine + L-Histidine + L-Valine + 3 L-Proline + 5 L-Isoleucine | cytoplasm | - | - | -
PAS chr2-1 0751 M8 GLNG Golgi N linked glycosylation I sec Och1p complex | GDP-D-mannose + PAS_chr2-1_0751_M8 -> GDP + PAS_chr2-1_0751_M8_GNG_G1 | Golgi | - | - | -
PAS chr2-1 0751 M8 GLNG Golgi N linked glycosylation II sec MPOLI complex | 1.8 GDP-D-mannose + PAS_chr2-1_0751_M8_GNG_G1 -> 1.8 GDP + PAS_chr2-1_0751_M8_GNG_G2 | Golgi | - | - | -
PAS chr2-1 0751 M8 GLNG Golgi N linked glycosylation III sec MPoLII complex | 6 GDP-D-mannose + PAS_chr2-1_0751_M8_GNG_G2 -> 6 GDP + PAS_chr2-1_0751_M8_GNG_G3 | Golgi | - | - | -
PAS chr2-1 0751 M8 GLNG Golgi N linked glycosylation II sec Mnn2pA complex | 0.2 GDP-D-mannose + PAS_chr2-1_0751_M8_GNG_G3 -> 0.2 GDP + PAS_chr2-1_0751_M8_GNG_G4 | Golgi | - | - | -
PAS_chr2-1_0751_M8_GNG_G4 Mature | PAS_chr2-1_0751_M8_GNG_G4 -> PAS_chr2-1_0751_M8_GNG_G4_mature | Golgi | - | - | -
PAS chr2-1 0751 M8 GLNG Golgi N linked glycosylation II sec Mnn2pB complex | 0.2 GDP-D-mannose + PAS_chr2-1_0751_M8_GNG_G3 -> 0.2 GDP + PAS_chr2-1_0751_M8_GNG_G4 | Golgi | - | - | -
PAS chr2-1 0751 M8 GLNG Golgi N linked glycosylation II sec Mnn2pC complex | 0.2 GDP-D-mannose + PAS_chr2-1_0751_M8_GNG_G3 -> 0.2 GDP + PAS_chr2-1_0751_M8_GNG_G4 | Golgi | - | - | -
PAS_chr2-1_0753_DSB_PDI_BIP_NEFS_complex Formation of folding complex with Kar2ATP and disulfide bond formation | 13.35 ATP + 13.35 H2O + PAS_chr2-1_0753 -> 13.35 ADP + 13.35 Phosphate + 13.35 H+ + PAS_chr2-1_0753_Kar2ATPcplx | endoplasmic reticulum | - | - | -
PAS_chr2-1_0753_degradation_misfolding_c | PAS_chr2-1_0753_misfolding -> PAS_chr2-1_0753_subunit | cytoplasm | - | - | -
r_PAS_chr2-1_0753_subunit_degradation | 666 H2O + 666 ATP + PAS_chr2-1_0753_subunit -> 666 H+ + 666 Phosphate + 16 L-Glutamine + 31 L-Glutamate + 666 ADP + 10 L-Methionine + 33 L-Serine + 21 L-Alanine + 33 L-Aspartate + 32 Glycine + 29 L-Asparagine + 23 L-Arginine + 13 L-Tryptophan + 27 L-Phenylalanine + 35 L-Lysine + 27 L-Tyrosine + 34 L-Threonine + 3 L-Cysteine + 46 L-Leucine + 18 L-Histidine + 38 L-Valine + 20 L-Proline + 25 L-Isoleucine | cytoplasm | - | - | -
PAS chr2-1 0753 DSB M8 GLNG Golgi N linked glycosylation I sec Och1p complex | 2 GDP-D-mannose + PAS_chr2-1_0753_DSB_M8 -> 2 GDP + PAS_chr2-1_0753_DSB_M8_GNG_G1 | Golgi | - | - | -
PAS chr2-1 0753 DSB M8 GLNG Golgi N linked glycosylation II sec MPOLI complex | 3.6 GDP-D-mannose + PAS_chr2-1_0753_DSB_M8_GNG_G1 -> 3.6 GDP + PAS_chr2-1_0753_DSB_M8_GNG_G2 | Golgi | - | - | -
PAS chr2-1 0753 DSB M8 GLNG Golgi N linked glycosylation III sec MPoLII complex | 12 GDP-D-mannose + PAS_chr2-1_0753_DSB_M8_GNG_G2 -> 12 GDP + PAS_chr2-1_0753_DSB_M8_GNG_G3 | Golgi | - | - | -
PAS chr2-1 0753 DSB M8 GLNG Golgi N linked glycosylation II sec Mnn2pA complex | 0.4 GDP-D-mannose + PAS_chr2-1_0753_DSB_M8_GNG_G3 -> 0.4 GDP + PAS_chr2-1_0753_DSB_M8_GNG_G4 | Golgi | - | - | -
PAS_chr2-1_0753_DSB_M8_GNG_G4 Mature | PAS_chr2-1_0753_DSB_M8_GNG_G4 -> PAS_chr2-1_0753_DSB_M8_GNG_G4_mature | Golgi | - | - | -
PAS chr2-1 0753 DSB M8 GLNG Golgi N linked glycosylation II sec Mnn2pB complex | 0.4 GDP-D-mannose + PAS_chr2-1_0753_DSB_M8_GNG_G3 -> 0.4 GDP + PAS_chr2-1_0753_DSB_M8_GNG_G4 | Golgi | - | - | -
PAS chr2-1 0753 DSB M8 GLNG Golgi N linked glycosylation II sec Mnn2pC complex | 0.4 GDP-D-mannose + PAS_chr2-1_0753_DSB_M8_GNG_G3 -> 0.4 GDP + PAS_chr2-1_0753_DSB_M8_GNG_G4 | Golgi | - | - | -
PAS_chr2-1_0756 folding into vm | PAS_chr2-1_0756_peptide -> PAS_chr2-1_0756_folding | vacuolar membrane | - | - | -
PAS_chr2-1_0756 Misfolding | PAS_chr2-1_0756_folding -> PAS_chr2-1_0756_misfolding | vacuolar membrane | - | - | -
PAS_chr2-1_0756 Misfolding | PAS_chr2-1_0756_misfolding -> PAS_chr2-1_0756_subunit | vacuolar membrane | - | - | -
PAS_chr2-1_0759_degradation_misfolding_c | PAS_chr2-1_0759_misfolding -> PAS_chr2-1_0759_subunit | cytoplasm | - | - | -
r_PAS_chr2-1_0759_subunit_degradation | 557 H2O + 557 ATP + PAS_chr2-1_0759_subunit -> 557 H+ + 557 Phosphate + 18 L-Glutamine + 17 L-Glutamate + 557 ADP + 12 L-Methionine + 34 L-Serine + 20 L-Alanine + 22 L-Aspartate + 17 Glycine + 20 L-Asparagine + 12 L-Arginine + 5 L-Tryptophan + 28 L-Phenylalanine + 31 L-Lysine + 14 L-Tyrosine + 18 L-Threonine + 10 L-Cysteine + 62 L-Leucine + 10 L-Histidine + 29 L-Valine + 19 L-Proline + 32 L-Isoleucine | cytoplasm | - | - | -
PAS chr2-1 0759 M8 GLNG Golgi N linked glycosylation I sec Och1p complex | 3 GDP-D-mannose + PAS_chr2-1_0759_M8 -> 3 GDP + PAS_chr2-1_0759_M8_GNG_G1 | Golgi | - | - | -
PAS chr2-1 0759 M8 GLNG Golgi N linked glycosylation II sec MPOLI complex | 5.4 GDP-D-mannose + PAS_chr2-1_0759_M8_GNG_G1 -> 5.4 GDP + PAS_chr2-1_0759_M8_GNG_G2 | Golgi | - | - | -
PAS chr2-1 0759 M8 GLNG Golgi N linked glycosylation III sec MPoLII complex | 18 GDP-D-mannose + PAS_chr2-1_0759_M8_GNG_G2 -> 18 GDP + PAS_chr2-1_0759_M8_GNG_G3 | Golgi | - | - | -
PAS chr2-1 0759 M8 GLNG Golgi N linked glycosylation II sec Mnn2pA complex | 0.6 GDP-D-mannose + PAS_chr2-1_0759_M8_GNG_G3 -> 0.6 GDP + PAS_chr2-1_0759_M8_GNG_G4 | Golgi | - | - | -
PAS_chr2-1_0759_M8_GNG_G4 Mature | PAS_chr2-1_0759_M8_GNG_G4 -> PAS_chr2-1_0759_M8_GNG_G4_mature | Golgi | - | - | -
PAS chr2-1 0759 M8 GLNG Golgi N linked glycosylation II sec Mnn2pB complex | 0.6 GDP-D-mannose + PAS_chr2-1_0759_M8_GNG_G3 -> 0.6 GDP + PAS_chr2-1_0759_M8_GNG_G4 | Golgi | - | - | -
PAS chr2-1 0759 M8 GLNG Golgi N linked glycosylation II sec Mnn2pC complex | 0.6 GDP-D-mannose + PAS_chr2-1_0759_M8_GNG_G3 -> 0.6 GDP + PAS_chr2-1_0759_M8_GNG_G4 | Golgi | - | - | -
PAS_chr2-1_0760 folding into m | PAS_chr2-1_0760_peptide -> PAS_chr2-1_0760_folding | mitochondrion | - | - | -
PAS_chr2-1_0760 Misfolding | PAS_chr2-1_0760_folding -> PAS_chr2-1_0760_misfolding | mitochondrion | - | - | -
PAS_chr2-1_0760 Misfolding | PAS_chr2-1_0760_misfolding -> PAS_chr2-1_0760_subunit | mitochondrion | - | - | -
PAS_chr2-1_0763 folding into m | PAS_chr2-1_0763_peptide -> PAS_chr2-1_0763_folding | mitochondrion | - | - | -
PAS_chr2-1_0763 Misfolding | PAS_chr2-1_0763_folding -> PAS_chr2-1_0763_misfolding | mitochondrion | - | - | -
PAS_chr2-1_0763 Misfolding | PAS_chr2-1_0763_misfolding -> PAS_chr2-1_0763_subunit | mitochondrion | - | - | -
PAS_chr2-1_0776 folding into p | PAS_chr2-1_0776_peptide -> PAS_chr2-1_0776_folding | peroxisome | - | - | -
PAS_chr2-1_0776 Misfolding | PAS_chr2-1_0776_folding -> PAS_chr2-1_0776_misfolding | peroxisome | - | - | -
PAS_chr2-1_0776 Misfolding | PAS_chr2-1_0776_misfolding -> PAS_chr2-1_0776_subunit | peroxisome | - | - | -
PAS_chr2-1_0778_degradation_misfolding_c | PAS_chr2-1_0778_misfolding -> PAS_chr2-1_0778_subunit | cytoplasm | - | - | -
r_PAS_chr2-1_0778_subunit_degradation | 1149 H2O + 1149 ATP + PAS_chr2-1_0778_subunit -> 1149 H+ + 1149 Phosphate + 26 L-Glutamine + 56 L-Glutamate + 1149 ADP + 16 L-Methionine + 82 L-Serine + 32 L-Alanine + 60 L-Aspartate + 51 Glycine + 45 L-Asparagine + 39 L-Arginine + 20 L-Tryptophan + 50 L-Phenylalanine + 49 L-Lysine + 46 L-Tyrosine + 51 L-Threonine + 8 L-Cysteine + 78 L-Leucine + 27 L-Histidine + 47 L-Valine + 44 L-Proline + 58 L-Isoleucine | cytoplasm | - | - | -
PAS chr2-1 0778 M8 GLNG Golgi N linked glycosylation I sec Och1p complex | GDP-D-mannose + PAS_chr2-1_0778_M8 -> GDP + PAS_chr2-1_0778_M8_GNG_G1 | Golgi | - | - | -
PAS chr2-1 0778 M8 GLNG Golgi N linked glycosylation II sec MPOLI complex | 1.8 GDP-D-mannose + PAS_chr2-1_0778_M8_GNG_G1 -> 1.8 GDP + PAS_chr2-1_0778_M8_GNG_G2 | Golgi | - | - | -
PAS chr2-1 0778 M8 GLNG Golgi N linked glycosylation III sec MPoLII complex | 6 GDP-D-mannose + PAS_chr2-1_0778_M8_GNG_G2 -> 6 GDP + PAS_chr2-1_0778_M8_GNG_G3 | Golgi | - | - | -
PAS chr2-1 0778 M8 GLNG Golgi N linked glycosylation II sec Mnn2pA complex | 0.2 GDP-D-mannose + PAS_chr2-1_0778_M8_GNG_G3 -> 0.2 GDP + PAS_chr2-1_0778_M8_GNG_G4 | Golgi | - | - | -
PAS_chr2-1_0778_M8_GNG_G4 Mature | PAS_chr2-1_0778_M8_GNG_G4 -> PAS_chr2-1_0778_M8_GNG_G4_mature | Golgi | - | - | -
PAS chr2-1 0778 M8 GLNG Golgi N linked glycosylation II sec Mnn2pB complex | 0.2 GDP-D-mannose + PAS_chr2-1_0778_M8_GNG_G3 -> 0.2 GDP + PAS_chr2-1_0778_M8_GNG_G4 | Golgi | - | - | -
PAS chr2-1 0778 M8 GLNG Golgi N linked glycosylation II sec Mnn2pC complex | 0.2 GDP-D-mannose + PAS_chr2-1_0778_M8_GNG_G3 -> 0.2 GDP + PAS_chr2-1_0778_M8_GNG_G4 | Golgi | - | - | -
PAS_chr2-1_0786 folding into m | PAS_chr2-1_0786_peptide -> PAS_chr2-1_0786_folding | mitochondrion | - | - | -
PAS_chr2-1_0786 Misfolding | PAS_chr2-1_0786_folding -> PAS_chr2-1_0786_misfolding | mitochondrion | - | - | -
PAS_chr2-1_0786 Misfolding | PAS_chr2-1_0786_misfolding -> PAS_chr2-1_0786_subunit | mitochondrion | - | - | -
PAS_chr2-1_0787_degradation_misfolding_c | PAS_chr2-1_0787_misfolding -> PAS_chr2-1_0787_subunit | cytoplasm | - | - | -
r_PAS_chr2-1_0787_subunit_degradation | 791 H2O + 791 ATP + PAS_chr2-1_0787_subunit -> 791 H+ + 791 Phosphate + 23 L-Glutamine + 42 L-Glutamate + 791 ADP + 13 L-Methionine + 27 L-Serine + 32 L-Alanine + 54 L-Aspartate + 40 Glycine + 47 L-Asparagine + 14 L-Arginine + 10 L-Tryptophan + 33 L-Phenylalanine + 17 L-Lysine + 30 L-Tyrosine + 42 L-Threonine + 5 L-Cysteine + 49 L-Leucine + 17 L-Histidine + 51 L-Valine + 34 L-Proline + 30 L-Isoleucine | cytoplasm | - | - | -
PAS chr2-1 0787 OG M1 M8 GLNG Golgi N linked glycosylation I sec Och1p complex | 8 GDP-D-mannose + PAS_chr2-1_0787_OG_M1_M8 -> 8 GDP + PAS_chr2-1_0787_OG_M1_M8_GNG_G1 | Golgi | - | - | -
PAS chr2-1 0787 OG M1 M8 GLNG Golgi N linked glycosylation II sec MPOLI complex | 14.4 GDP-D-mannose + PAS_chr2-1_0787_OG_M1_M8_GNG_G1 -> 14.4 GDP + PAS_chr2-1_0787_OG_M1_M8_GNG_G2 | Golgi | - | - | -
PAS chr2-1 0787 OG M1 M8 GLNG Golgi N linked glycosylation III sec MPoLII complex | 48 GDP-D-mannose + PAS_chr2-1_0787_OG_M1_M8_GNG_G2 -> 48 GDP + PAS_chr2-1_0787_OG_M1_M8_GNG_G3 | Golgi | - | - | -
PAS chr2-1 0787 OG M1 M8 GLNG Golgi N linked glycosylation II sec Mnn2pA complex | 1.6 GDP-D-mannose + PAS_chr2-1_0787_OG_M1_M8_GNG_G3 -> 1.6 GDP + PAS_chr2-1_0787_OG_M1_M8_GNG_G4 | Golgi | - | - | -
PAS chr2-1 0787 OG M1 M8 GNG G4 GLOG Golgi O linked manosylation I sec KTR complex | 2 GDP-D-mannose + PAS_chr2-1_0787_OG_M1_M8_GNG_G4 -> 2 GDP + PAS_chr2-1_0787_OG_M1_M8_GNG_G4_GOG_G1 | Golgi | - | - | -
PAS_chr2-1_0787_OG_M1_M8_GNG_G4_GOG_G1 Mature | PAS_chr2-1_0787_OG_M1_M8_GNG_G4_GOG_G1 -> PAS_chr2-1_0787_OG_M1_M8_GNG_G4_GOG_G1_mature | Golgi | - | - | -
PAS chr2-1 0787 OG M1 M8 GLNG Golgi N linked glycosylation II sec Mnn2pB complex | 1.6 GDP-D-mannose + PAS_chr2-1_0787_OG_M1_M8_GNG_G3 -> 1.6 GDP + PAS_chr2-1_0787_OG_M1_M8_GNG_G4 | Golgi | - | - | -
PAS chr2-1 0787 OG M1 M8 GLNG Golgi N linked glycosylation II sec Mnn2pC complex | 1.6 GDP-D-mannose + PAS_chr2-1_0787_OG_M1_M8_GNG_G3 -> 1.6 GDP + PAS_chr2-1_0787_OG_M1_M8_GNG_G4 | Golgi | - | - | -
PAS_chr2-1_0794_DSB_PDI_BIP_NEFS_complex Formation of folding complex with Kar2ATP and disulfide bond formation | 8.45 ATP + 8.45 H2O + PAS_chr2-1_0794 -> 8.45 ADP + 8.45 Phosphate + 8.45 H+ + PAS_chr2-1_0794_Kar2ATPcplx | endoplasmic reticulum | - | - | -
PAS chr2-1 0794 DSB ERAD sec Dsk2p Rad23p Uba1p complex | PAS_chr2-1_0794_DSB_misf_G6 -> PAS_chr2-1_0794_misfolding | cytoplasm | - | - | -
PAS_chr2-1_0794_degradation_misfolding_c | PAS_chr2-1_0794_misfolding -> PAS_chr2-1_0794_subunit | cytoplasm | - | - | -
r_PAS_chr2-1_0794_subunit_degradation | 439 H2O + 439 ATP + PAS_chr2-1_0794_subunit -> 439 H+ + 439 Phosphate + 5 L-Glutamine + 17 L-Glutamate + 439 ADP + 8 L-Methionine + 32 L-Serine + 23 L-Alanine + 22 L-Aspartate + 21 Glycine + 16 L-Asparagine + 15 L-Arginine + 5 L-Tryptophan + 17 L-Phenylalanine + 24 L-Lysine + 13 L-Tyrosine + 15 L-Threonine + 5 L-Cysteine + 42 L-Leucine + 5 L-Histidine + 17 L-Valine + 16 L-Proline + 21 L-Isoleucine | cytoplasm | - | - | -
PAS_chr2-1_0794_DSB Mature | PAS_chr2-1_0794_DSB -> PAS_chr2-1_0794_DSB_mature | Golgi | - | - | -
PAS_chr2-1_0807_degradation_misfolding_c | PAS_chr2-1_0807_misfolding -> PAS_chr2-1_0807_subunit | cytoplasm | - | - | -
r_PAS_chr2-1_0807_subunit_degradation | 2085 H2O + 2085 ATP + PAS_chr2-1_0807_subunit -> 2085 H+ + 2085 Phosphate + 55 L-Glutamine + 108 L-Glutamate + 2085 ADP + 38 L-Methionine + 148 L-Serine + 80 L-Alanine + 90 L-Aspartate + 86 Glycine + 76 L-Asparagine + 74 L-Arginine + 18 L-Tryptophan + 64 L-Phenylalanine + 117 L-Lysine + 62 L-Tyrosine + 113 L-Threonine + 19 L-Cysteine + 163 L-Leucine + 22 L-Histidine + 101 L-Valine + 60 L-Proline + 111 L-Isoleucine | cytoplasm | - | - | -
PAS chr2-1 0807 M8 GLNG Golgi N linked glycosylation I sec Och1p complex | 2 GDP-D-mannose + PAS_chr2-1_0807_M8 -> 2 GDP + PAS_chr2-1_0807_M8_GNG_G1 | Golgi | - | - | -
PAS chr2-1 0807 M8 GLNG Golgi N linked glycosylation II sec MPOLI complex | 3.6 GDP-D-mannose + PAS_chr2-1_0807_M8_GNG_G1 -> 3.6 GDP + PAS_chr2-1_0807_M8_GNG_G2 | Golgi | - | - | -
PAS chr2-1 0807 M8 GLNG Golgi N linked glycosylation III sec MPoLII complex | 12 GDP-D-mannose + PAS_chr2-1_0807_M8_GNG_G2 -> 12 GDP + PAS_chr2-1_0807_M8_GNG_G3 | Golgi | - | - | -
PAS chr2-1 0807 M8 GLNG Golgi N linked glycosylation II sec Mnn2pA complex | 0.4 GDP-D-mannose + PAS_chr2-1_0807_M8_GNG_G3 -> 0.4 GDP + PAS_chr2-1_0807_M8_GNG_G4 | Golgi | - | - | -
PAS_chr2-1_0807_M8_GNG_G4 Mature | PAS_chr2-1_0807_M8_GNG_G4 -> PAS_chr2-1_0807_M8_GNG_G4_mature | Golgi | - | - | -
PAS chr2-1 0807 M8 GLNG Golgi N linked glycosylation II sec Mnn2pB complex | 0.4 GDP-D-mannose + PAS_chr2-1_0807_M8_GNG_G3 -> 0.4 GDP + PAS_chr2-1_0807_M8_GNG_G4 | Golgi | - | - | -
PAS chr2-1 0807 M8 GLNG Golgi N linked glycosylation II sec Mnn2pC complex | 0.4 GDP-D-mannose + PAS_chr2-1_0807_M8_GNG_G3 -> 0.4 GDP + PAS_chr2-1_0807_M8_GNG_G4 | Golgi | - | - | -
PAS_chr2-1_0813 folding into vm | PAS_chr2-1_0813_peptide -> PAS_chr2-1_0813_folding | vacuolar membrane | - | - | -
PAS_chr2-1_0813 Misfolding | PAS_chr2-1_0813_folding -> PAS_chr2-1_0813_misfolding | vacuolar membrane | - | - | -
PAS_chr2-1_0813 Misfolding | PAS_chr2-1_0813_misfolding -> PAS_chr2-1_0813_subunit | vacuolar membrane | - | - | -
PAS_chr2-1_0850_DSB_PDI_BIP_NEFS_complex Formation of folding complex with Kar2ATP and disulfide bond formation | 5.35 ATP + 5.35 H2O + PAS_chr2-1_0850 -> 5.35 ADP + 5.35 Phosphate + 5.35 H+ + PAS_chr2-1_0850_Kar2ATPcplx | endoplasmic reticulum | - | - | -
PAS chr2-1 0850 DSB ERAD sec Dsk2p Rad23p Uba1p complex | PAS_chr2-1_0850_DSB_misf_G6 -> PAS_chr2-1_0850_misfolding | cytoplasm | - | - | -
PAS_chr2-1_0850_degradation_misfolding_c | PAS_chr2-1_0850_misfolding -> PAS_chr2-1_0850_subunit | cytoplasm | - | - | -
r_PAS_chr2-1_0850_subunit_degradation | 278 H2O + 278 ATP + PAS_chr2-1_0850_subunit -> 278 H+ + 278 Phosphate + 4 L-Glutamine + 10 L-Glutamate + 278 ADP + 6 L-Methionine + 19 L-Serine + 18 L-Alanine + 16 L-Aspartate + 17 Glycine + 8 L-Asparagine + 12 L-Arginine + 3 L-Tryptophan + 9 L-Phenylalanine + 13 L-Lysine + 5 L-Tyrosine + 10 L-Threonine + 4 L-Cysteine + 19 L-Leucine + 5 L-Histidine + 14 L-Valine + 11 L-Proline + 12 L-Isoleucine | cytoplasm | - | - | -
PAS_chr2-1_0850_DSB Mature | PAS_chr2-1_0850_DSB -> PAS_chr2-1_0850_DSB_mature | Golgi | - | - | -
PAS_chr2-1_0853 folding into m | PAS_chr2-1_0853_peptide -> PAS_chr2-1_0853_folding | mitochondrion | - | - | -
PAS_chr2-1_0853 Misfolding | PAS_chr2-1_0853_folding -> PAS_chr2-1_0853_misfolding | mitochondrion | - | - | -
PAS_chr2-1_0853 Misfolding | PAS_chr2-1_0853_misfolding -> PAS_chr2-1_0853_subunit | mitochondrion | - | - | -
PAS_chr2-1_0856 folding into m | PAS_chr2-1_0856_peptide -> PAS_chr2-1_0856_folding | mitochondrion | - | - | -
PAS_chr2-1_0856 Misfolding | PAS_chr2-1_0856_folding -> PAS_chr2-1_0856_misfolding | mitochondrion | - | - | -
PAS_chr2-1_0856 Misfolding | PAS_chr2-1_0856_misfolding -> PAS_chr2-1_0856_subunit | mitochondrion | - | - | -
PAS_chr2-1_0862 folding into m | PAS_chr2-1_0862_peptide -> PAS_chr2-1_0862_folding | mitochondrion | - | - | -
PAS_chr2-1_0862 Misfolding | PAS_chr2-1_0862_folding -> PAS_chr2-1_0862_misfolding | mitochondrion | - | - | -
PAS_chr2-1_0862 Misfolding | PAS_chr2-1_0862_misfolding -> PAS_chr2-1_0862_subunit | mitochondrion | - | - | -
PAS_chr2-1_0864 folding into m | PAS_chr2-1_0864_peptide -> PAS_chr2-1_0864_folding | mitochondrion | - | - | -
PAS_chr2-1_0864 Misfolding | PAS_chr2-1_0864_folding -> PAS_chr2-1_0864_misfolding | mitochondrion | - | - | -
PAS_chr2-1_0864 Misfolding | PAS_chr2-1_0864_misfolding -> PAS_chr2-1_0864_subunit | mitochondrion | - | - | -
PAS_chr2-1_0868 folding into n | PAS_chr2-1_0868_peptide -> PAS_chr2-1_0868_folding | nucleus | - | - | -
PAS_chr2-1_0868 Misfolding | PAS_chr2-1_0868_folding -> PAS_chr2-1_0868_misfolding | nucleus | - | - | -
PAS_chr2-1_0868 Misfolding | PAS_chr2-1_0868_misfolding -> PAS_chr2-1_0868_subunit | nucleus | - | - | -
PAS_chr2-1_0878_degradation_misfolding_c | PAS_chr2-1_0878_misfolding -> PAS_chr2-1_0878_subunit | cytoplasm | - | - | -
r_PAS_chr2-1_0878_subunit_degradation | 820 H2O + 820 ATP + PAS_chr2-1_0878_subunit -> 820 H+ + 820 Phosphate + 18 L-Glutamine + 34 L-Glutamate + 820 ADP + 17 L-Methionine + 53 L-Serine + 42 L-Alanine + 46 L-Aspartate + 47 Glycine + 34 L-Asparagine + 23 L-Arginine + 13 L-Tryptophan + 31 L-Phenylalanine + 44 L-Lysine + 22 L-Tyrosine + 28 L-Threonine + 5 L-Cysteine + 58 L-Leucine + 13 L-Histidine + 39 L-Valine + 26 L-Proline + 39 L-Isoleucine | cytoplasm | - | - | -
PAS chr2-1 0878 M8 GLNG Golgi N linked glycosylation I sec Och1p complex | 2 GDP-D-mannose + PAS_chr2-1_0878_M8 -> 2 GDP + PAS_chr2-1_0878_M8_GNG_G1 | Golgi | - | - | -
PAS chr2-1 0878 M8 GLNG Golgi N linked glycosylation II sec MPOLI complex | 3.6 GDP-D-mannose + PAS_chr2-1_0878_M8_GNG_G1 -> 3.6 GDP + PAS_chr2-1_0878_M8_GNG_G2 | Golgi | - | - | -
PAS chr2-1 0878 M8 GLNG Golgi N linked glycosylation III sec MPoLII complex | 12 GDP-D-mannose + PAS_chr2-1_0878_M8_GNG_G2 -> 12 GDP + PAS_chr2-1_0878_M8_GNG_G3 | Golgi | - | - | -
PAS chr2-1 0878 M8 GLNG Golgi N linked glycosylation II sec Mnn2pA complex | 0.4 GDP-D-mannose + PAS_chr2-1_0878_M8_GNG_G3 -> 0.4 GDP + PAS_chr2-1_0878_M8_GNG_G4 | Golgi | - | - | -
PAS_chr2-1_0878_M8_GNG_G4 Mature | PAS_chr2-1_0878_M8_GNG_G4 -> PAS_chr2-1_0878_M8_GNG_G4_mature | Golgi | - | - | -
PAS chr2-1 0878 M8 GLNG Golgi N linked glycosylation II sec Mnn2pB complex | 0.4 GDP-D-mannose + PAS_chr2-1_0878_M8_GNG_G3 -> 0.4 GDP + PAS_chr2-1_0878_M8_GNG_G4 | Golgi | - | - | -
PAS chr2-1 0878 M8 GLNG Golgi N linked glycosylation II sec Mnn2pC complex | 0.4 GDP-D-mannose + PAS_chr2-1_0878_M8_GNG_G3 -> 0.4 GDP + PAS_chr2-1_0878_M8_GNG_G4 | Golgi | - | - | -
PAS chr2-2 0009 ERAD misfold sec Kar2p complex | 13 ATP + 13 H2O + PAS_chr2-2_0009 -> 13 ADP + 13 Phosphate + 13 H+ + PAS_chr2-2_0009_misf | endoplasmic reticulum | - | - | -
PAS_chr2-2_0009_ERAD2B | PAS_chr2-2_0009_misf -> PAS_chr2-2_0009_misf_G1 | endoplasmic reticulum | - | - | -
PAS_chr2-2_0009_ER no real function3 | PAS_chr2-2_0009_misf_G1 -> PAS_chr2-2_0009_misf_G2 | endoplasmic reticulum | - | - | -
PAS_chr2-2_0009_ER no real function4 | PAS_chr2-2_0009_misf_G2 -> PAS_chr2-2_0009_misf_G3 | endoplasmic reticulum | - | - | -
PAS chr2-2 0009 GPImisfoldII | PAS_chr2-2_0009_misf_G3 -> PAS_chr2-2_0009_misf_G4 | endoplasmic reticulum | - | - | -
PAS_chr2-2_0009_Survaliancecplx formation of misfoled protein_Yos9p_Hrd3p_Hrd1p_Usa1p_Der1p | PAS_chr2-2_0009_misf_G4 -> PAS_chr2-2_0009_misf_G5 | endoplasmic reticulum | - | - | -
PAS_chr2-2_0009_cycle_accumulation | PAS_chr2-2_0009_misf -> PAS_chr2-2_0009_misf2 | endoplasmic reticulum | - | - | -
PAS chr2-2 0009 cycle accumulation sec acc kar2p complex | 130 ATP + 130 H2O + PAS_chr2-2_0009_misf2 -> 130 ADP + 130 Phosphate + 130 H+ + PAS_chr2-2_0009_misfolding_acc | endoplasmic reticulum | - | - | -
PAS chr2-2 0009 ERAD sec Dsk2p Rad23p Uba1p complex | PAS_chr2-2_0009_misf_G6 -> PAS_chr2-2_0009_misfolding | cytoplasm | - | - | -
PAS_chr2-2_0009_degradation_misfolding_c | PAS_chr2-2_0009_misfolding -> PAS_chr2-2_0009_subunit | cytoplasm | - | - | -
r_PAS_chr2-2_0009_subunit_degradation | 677 H2O + 677 ATP + PAS_chr2-2_0009_subunit -> 677 H+ + 677 Phosphate + 21 L-Glutamine + 35 L-Glutamate + 677 ADP + 19 L-Methionine + 30 L-Serine + 32 L-Alanine + 29 L-Aspartate + 33 Glycine + 20 L-Asparagine + 21 L-Arginine + 22 L-Tryptophan + 24 L-Phenylalanine + 20 L-Lysine + 16 L-Tyrosine + 33 L-Threonine + 6 L-Cysteine + 44 L-Leucine + 8 L-Histidine + 45 L-Valine + 18 L-Proline + 46 L-Isoleucine | cytoplasm | - | - | -
PAS_chr2-2_0009_COPII_TransM_ERGL1B_sec_Sec12p_Sar1p_Sec23p_Sec24p_Bet1p_Bos1p_complex Pre budding complex forming for soluble proteins | H2O + GTP + PAS_chr2-2_0009 -> Phosphate + H+ + GDP + PAS_chr2-2_0009_COP_coated | endoplasmic reticulum | - | - | -
PAS_chr2-2_0009_COPII_TransM_ERGL1B_sec_Sec12p_Sar1p_Shl23p_Lst1p_Bet1p_Bos1p_complex Pre budding complex forming for soluble proteins | H2O + GTP + PAS_chr2-2_0009 -> Phosphate + H+ + GDP + PAS_chr2-2_0009_COP_coated | endoplasmic reticulum | - | - | -
PAS_chr2-2_0009 Mature | PAS_chr2-2_0009 -> PAS_chr2-2_0009_mature | Golgi | - | - | -
PAS_chr2-2_0017_degradation_misfolding_c | PAS_chr2-2_0017_misfolding -> PAS_chr2-2_0017_subunit | cytoplasm | - | - | -
r_PAS_chr2-2_0017_subunit_degradation | 824 H2O + 824 ATP + PAS_chr2-2_0017_subunit -> 824 H+ + 824 Phosphate + 22 L-Glutamine + 46 L-Glutamate + 824 ADP + 13 L-Methionine + 68 L-Serine + 28 L-Alanine + 54 L-Aspartate + 45 Glycine + 39 L-Asparagine + 21 L-Arginine + 6 L-Tryptophan + 29 L-Phenylalanine + 40 L-Lysine + 28 L-Tyrosine + 34 L-Threonine + 8 L-Cysteine + 58 L-Leucine + 16 L-Histidine + 28 L-Valine + 22 L-Proline + 30 L-Isoleucine | cytoplasm | - | - | -
PAS chr2-2 0017 M8 GLNG Golgi N linked glycosylation I sec Och1p complex | 4 GDP-D-mannose + PAS_chr2-2_0017_M8 -> 4 GDP + PAS_chr2-2_0017_M8_GNG_G1 | Golgi | - | - | -
PAS chr2-2 0017 M8 GLNG Golgi N linked glycosylation II sec MPOLI complex | 7.2 GDP-D-mannose + PAS_chr2-2_0017_M8_GNG_G1 -> 7.2 GDP + PAS_chr2-2_0017_M8_GNG_G2 | Golgi | - | - | -
PAS chr2-2 0017 M8 GLNG Golgi N linked glycosylation III sec MPoLII complex | 24 GDP-D-mannose + PAS_chr2-2_0017_M8_GNG_G2 -> 24 GDP + PAS_chr2-2_0017_M8_GNG_G3 | Golgi | - | - | -
PAS chr2-2 0017 M8 GLNG Golgi N linked glycosylation II sec Mnn2pA complex | 0.8 GDP-D-mannose + PAS_chr2-2_0017_M8_GNG_G3 -> 0.8 GDP + PAS_chr2-2_0017_M8_GNG_G4 | Golgi | - | - | -
PAS_chr2-2_0017_M8_GNG_G4 Mature | PAS_chr2-2_0017_M8_GNG_G4 -> PAS_chr2-2_0017_M8_GNG_G4_mature | Golgi | - | - | -
PAS chr2-2 0017 M8 GLNG Golgi N linked glycosylation II sec Mnn2pB complex | 0.8 GDP-D-mannose + PAS_chr2-2_0017_M8_GNG_G3 -> 0.8 GDP + PAS_chr2-2_0017_M8_GNG_G4 | Golgi | - | - | -
PAS chr2-2 0017 M8 GLNG Golgi N linked glycosylation II sec Mnn2pC complex | 0.8 GDP-D-mannose + PAS_chr2-2_0017_M8_GNG_G3 -> 0.8 GDP + PAS_chr2-2_0017_M8_GNG_G4 | Golgi | - | - | -
PAS chr2-2 0021 ERAD misfold sec Kar2p complex | 11 ATP + 11 H2O + PAS_chr2-2_0021 -> 11 ADP + 11 Phosphate + 11 H+ + PAS_chr2-2_0021_misf | endoplasmic reticulum | - | - | -
PAS_chr2-2_0021_ERAD2B | PAS_chr2-2_0021_misf -> PAS_chr2-2_0021_misf_G1 | endoplasmic reticulum | - | - | -
PAS_chr2-2_0021_ER no real function3 | PAS_chr2-2_0021_misf_G1 -> PAS_chr2-2_0021_misf_G2 | endoplasmic reticulum | - | - | -
PAS_chr2-2_0021_ER no real function4 | PAS_chr2-2_0021_misf_G2 -> PAS_chr2-2_0021_misf_G3 | endoplasmic reticulum | - | - | -
PAS chr2-2 0021 GPImisfoldII | PAS_chr2-2_0021_misf_G3 -> PAS_chr2-2_0021_misf_G4 | endoplasmic reticulum | - | - | -
PAS_chr2-2_0021_Survaliancecplx formation of misfoled protein_Yos9p_Hrd3p_Hrd1p_Usa1p_Der1p | PAS_chr2-2_0021_misf_G4 -> PAS_chr2-2_0021_misf_G5 | endoplasmic reticulum | - | - | -
PAS_chr2-2_0021_cycle_accumulation | PAS_chr2-2_0021_misf -> PAS_chr2-2_0021_misf2 | endoplasmic reticulum | - | - | -
PAS chr2-2 0021 cycle accumulation sec acc kar2p complex | 110 ATP + 110 H2O + PAS_chr2-2_0021_misf2 -> 110 ADP + 110 Phosphate + 110 H+ + PAS_chr2-2_0021_misfolding_acc | endoplasmic reticulum | - | - | -
PAS chr2-2 0021 ERAD sec Dsk2p Rad23p Uba1p complex | PAS_chr2-2_0021_misf_G6 -> PAS_chr2-2_0021_misfolding | cytoplasm | - | - | -
PAS_chr2-2_0021_degradation_misfolding_c | PAS_chr2-2_0021_misfolding -> PAS_chr2-2_0021_subunit | cytoplasm | - | - | -
r_PAS_chr2-2_0021_subunit_degradation | 535 H2O + 535 ATP + PAS_chr2-2_0021_subunit -> 535 H+ + 535 Phosphate + 10 L-Glutamine + 21 L-Glutamate + 535 ADP + 3 L-Methionine + 31 L-Serine + 28 L-Alanine + 26 L-Aspartate + 39 Glycine + 18 L-Asparagine + 20 L-Arginine + 2 L-Tryptophan + 14 L-Phenylalanine + 36 L-Lysine + 16 L-Tyrosine + 18 L-Threonine + 3 L-Cysteine + 44 L-Leucine + 3 L-Histidine + 28 L-Valine + 28 L-Proline + 25 L-Isoleucine | cytoplasm | - | - | -
PAS_chr2-2_0021_s_COPII_normal_ERGL1A_sec_Sec12p_Sar1p_Sec23p_Sec24p_Erv29p_Bet1p_Bos1p_complex Pre budding complex forming for soluble proteins | H2O + GTP + PAS_chr2-2_0021 -> Phosphate + H+ + GDP + PAS_chr2-2_0021_COP_coated | endoplasmic reticulum | - | - | -
PAS_chr2-2_0021_s_COPII_normal_ERGL1A_sec_Sec12p_Sar1p_Shl23p_Lst1p_Erv29p_Bet1p_Bos1p_complex Pre budding complex forming for soluble proteins | H2O + GTP + PAS_chr2-2_0021 -> Phosphate + H+ + GDP + PAS_chr2-2_0021_COP_coated | endoplasmic reticulum | - | - | -
PAS_chr2-2_0021 Mature | PAS_chr2-2_0021 -> PAS_chr2-2_0021_mature | Golgi | - | - | -